Organism: Homo sapiens
Category: Metabolic

Description:
A triglyceride (TG, triacylglycerol, TAG, or triacylglyceride) is an ester derived from glycerol and three fatty acids. Triglycerides are the main constituents of body fat in humans and other animals, as well as vegetable fat. They are also present in the blood to enable the bidirectional transference of adipose fat and blood glucose from the liver, and are a major component of human skin oils. (Wikipedia) De novo biosynthesis of triglycerides is also known as the phosphatidic acid pathway, and it is mainly associated with the liver and adipose tissue. All membrane-localized enzymes are coloured dark green in the image. First, dihydroxyacetone phosphate (or glycerone phosphate) from glycolysis is used by the cytosolic enzyme glycerol-3-phosphate dehydrogenase [NAD(+)] to synthesize sn-glycerol 3-phosphate. Second, the mitochondrial outer membrane enzyme glycerol-3-phosphate acyltransferase esterifies an acyl-group to the sn-1 position of sn-glycerol 3-phosphate to form 1-acyl-sn-glycerol 3-phosphate (lysophosphatidic acid or LPA). The next three steps are localized to the endoplasmic reticulum membrane. The enzyme 1-acyl-sn-glycerol-3-phosphate acyltransferase converts LPA into phosphatidic acid (1,2-diacyl-sn-glycerol 3-phosphate) by esterifying an acyl-group to the sn-2 position of the glycerol backbone. Next, magnesium-dependent phosphatidate phosphatase catalyzes the conversion of phosphatidic acid into diacylglycerol. Last, the enzyme diacylglycerol O-acyltransferase synthesizes triacylglycerol from diacylglycerol and a fatty acyl-CoA.

Steps:
1. NADH + Dihydroxyacetone phosphate + Hydrogen Ion => NAD + Glycerol 3-phosphate; catalysed by Glycerol-3-phosphate dehydrogenase [NAD(+)], cytoplasmic (GPD1)
2. Palmitoleyl-CoA + Glycerol 3-phosphate => Coenzyme A + LPA(16:1(9Z)/0:0); catalysed by Glycerol-3-phosphate acyltransferase 1, mitochondrial (GPAM)
3. Gondoyl-CoA + LPA(16:1(9Z)/0:0) => Coenzyme A + PA(16:1(9Z)/20:1(11Z)); catalysed by 1-acyl-sn-glycerol-3-phosphate acyltransferase alpha (AGPAT1)
4. PA(16:1(9Z)/20:1(11Z)) + Water => DG(16:1(9Z)/20:1(11Z)/0:0) + Phosphate; catalysed by Phosphatidate phosphatase LPIN1 (LPIN1)
5. Docosahexaenoyl-CoA + DG(16:1(9Z)/20:1(11Z)/0:0) => Coenzyme A + TG(16:1(9Z)/20:1(11Z)/22:6(4Z,7Z,10Z,13Z,16Z,19Z)); catalysed by Diacylglycerol O-acyltransferase 1 (DGAT1)

Linked pathways:
Glycolysis via Dihydroxyacetone phosphate

Proteins:
Glycerol-3-phosphate acyltransferase 1, mitochondrial (GPAM, Q9HCL2); Glycerol-3-phosphate dehydrogenase [NAD(+)], cytoplasmic (GPD1, P21695); 1-acyl-sn-glycerol-3-phosphate acyltransferase alpha (AGPAT1, Q99943); Diacylglycerol O-acyltransferase 1 (DGAT1, O75907); Phosphatidate phosphatase LPIN1 (LPIN1, Q14693)

Metabolites:
Coenzyme A; DG(16:1(9Z)/20:1(11Z)/0:0); Dihydroxyacetone phosphate; Docosahexaenoyl-CoA; Glycerol 3-phosphate; Gondoyl-CoA; Hydrogen Ion; LPA(16:1(9Z)/0:0); NAD; NADH; PA(16:1(9Z)/20:1(11Z)); Palmitoleyl-CoA; Phosphate; TG(16:1(9Z)/20:1(11Z)/22:6(4Z,7Z,10Z,13Z,16Z,19Z)); Water

References:
PMID 18238778, PMID 21873652, PMID 16214399, PMID 8944226, PMID 24549054, PMID 7772607, PMID 14702039, PMID 17974005

Pathway: De Novo Triacylglycerol Biosynthesis TG(16:1(9Z)/20:1(11Z)/22:6(4Z,7Z,10Z,13Z,16Z,19Z)) (SMP0021383, PW022258)